One subsystem of AAA041L13 (joshamilton/Hamilton_acI_2017), a genome-scale metabolic model of an organism or community that the file does not name: 3 reactions and 3 genes.
The model file names no subsystems; reactions are grouped by the subsystem or pathway that their identifiers have in BiGG, VMH, KEGG or MetaCyc, so a group may be only a fragment of its pathway.

1. LL-2,6-Diaminoheptanedioate 2-epimerase, EC 5.1.1.7
   LL-2,6-Diaminopimelate ⇌ meso-2,6-Diaminopimelate  (cytosol)
   Genes: AAA041L13_CDS_1876

2. UDP-N-acetylmuramoyl-L-alanyl-D-glutamate:meso-2,6-, EC 6.3.2.13
   meso-2,6-Diaminopimelate + UDP-N-acetylmuramoyl-L-alanyl-D-glutamate → UDP-N-acetylmuramoyl-L-alanyl-D-gamma-glutamyl-meso-2-6-diaminopimelate  (cytosol)
   Genes: AAA041L13_CDS_2762

3. Succinyl-CoA:2,3,4,5-tetrahydropyridine-2,6-dicarboxylate, EC 2.3.1.117
   N-Succinyl-L-2-amino-6-oxopimelate → Succinyl-CoA + tetrahydrodipicolinate  (cytosol)
   Genes: AAA041L13_CDS_1610

Genes: AAA041L13_CDS_1876, AAA041L13_CDS_2762, AAA041L13_CDS_1610

Subsystem: Lysine biosynthesis